# Biosynthesis of nucleotide sugars - Salmonella enterica subsp. enterica serovar Typhimurium LT2
KEGG pathway stm01250
Organism: Salmonella enterica subsp. enterica serovar Typhimurium LT2 (Prokaryotes > Bacteria > Enterobacteria > Salmonella)
The steps and any description are KEGG's general ones. This genome's genes are matched to them by orthology.
Class: Pathway map

UDP-MurNAc biosynthesis, Fru-6P => UDP-MurNAc (module M00995, complete in this genome):
1. D-Fructose 6-phosphate => D-Glucosamine 6-phosphate. L-Glutamine + D-Fructose 6-phosphate <=> L-Glutamate + D-Glucosamine 6-phosphate (R00768, EC 2.6.1.16). Catalysed by glutamine---fructose-6-phosphate transaminase (isomerizing): glmS (STM3861).
2. D-Glucosamine 6-phosphate => alpha-D-Glucosamine 1-phosphate. alpha-D-Glucosamine 1-phosphate <=> D-Glucosamine 6-phosphate (R02060, EC 5.4.2.10). Catalysed by phosphoglucosamine mutase: mrsA (STM3294).
3. alpha-D-Glucosamine 1-phosphate => N-Acetyl-alpha-D-glucosamine 1-phosphate. Acetyl-CoA + alpha-D-Glucosamine 1-phosphate <=> CoA + N-Acetyl-alpha-D-glucosamine 1-phosphate (R05332, EC 2.3.1.157). Catalysed by bifunctional UDP-N-acetylglucosamine pyrophosphorylase / glucosamine-1-phosphate N-acetyltransferase: glmU (STM3862).
4. N-Acetyl-alpha-D-glucosamine 1-phosphate => UDP-N-acetyl-alpha-D-glucosamine. UTP + N-Acetyl-alpha-D-glucosamine 1-phosphate <=> Diphosphate + UDP-N-acetyl-alpha-D-glucosamine (R00416, EC 2.7.7.23). Catalysed by bifunctional UDP-N-acetylglucosamine pyrophosphorylase / glucosamine-1-phosphate N-acetyltransferase: glmU.
5. UDP-N-acetyl-alpha-D-glucosamine => UDP-N-acetyl-3-(1-carboxyvinyl)-D-glucosamine. Phosphoenolpyruvate + UDP-N-acetyl-alpha-D-glucosamine <=> UDP-N-acetyl-3-(1-carboxyvinyl)-D-glucosamine + Orthophosphate (R00660, EC 2.5.1.7). Catalysed by UDP-N-acetylglucosamine 1-carboxyvinyltransferase: murA (STM3307).
6. UDP-N-acetyl-3-(1-carboxyvinyl)-D-glucosamine => UDP-N-acetylmuramate. UDP-N-acetylmuramate + NAD+ <=> UDP-N-acetyl-3-(1-carboxyvinyl)-D-glucosamine + NADH + H+ (R03191, EC 1.3.1.98). Catalysed by UDP-N-acetylmuramate dehydrogenase: murB (STM4137). Alternatively: UDP-N-acetylmuramate + NADP+ <=> UDP-N-acetyl-3-(1-carboxyvinyl)-D-glucosamine + NADPH + H+ (R03192, EC 1.3.1.98). Catalysed by UDP-N-acetylmuramate dehydrogenase: murB.

ADP-LDmanHep biosynthesis, sedoheptulose-7P => ADP-LDmanHep (module M00064, complete in this genome):
1. Sedoheptulose 7-phosphate <=> D-glycero-beta-D-manno-Heptose 7-phosphate (R05645, EC 5.3.1.28). Catalysed by D-sedoheptulose 7-phosphate isomerase: ghmA (STM0310).
2. D-glycero-beta-D-manno-Heptose 7-phosphate => D-glycero-beta-D-manno-Heptose 1,7-bisphosphate. ATP + D-glycero-beta-D-manno-Heptose 7-phosphate <=> ADP + D-glycero-beta-D-manno-Heptose 1,7-bisphosphate (R05646, EC 2.7.1.167). Catalysed by D-beta-D-heptose 7-phosphate kinase / D-beta-D-heptose 1-phosphate adenosyltransferase: rfaE (STM3200).
3. D-glycero-beta-D-manno-Heptose 1,7-bisphosphate => D-glycero-beta-D-manno-Heptose 1-phosphate. D-glycero-beta-D-manno-Heptose 1,7-bisphosphate + H2O <=> D-glycero-beta-D-manno-Heptose 1-phosphate + Orthophosphate (R05647, EC 3.1.3.82). Catalysed by D-glycero-D-manno-heptose 1,7-bisphosphate phosphatase: yaeD (STM0248).
4. D-glycero-beta-D-manno-Heptose 1-phosphate => ADP-D-glycero-beta-D-manno-heptose. ATP + D-glycero-beta-D-manno-Heptose 1-phosphate <=> Diphosphate + ADP-D-glycero-beta-D-manno-heptose (R05644, EC 2.7.7.70). Catalysed by D-beta-D-heptose 7-phosphate kinase / D-beta-D-heptose 1-phosphate adenosyltransferase: rfaE.
5. ADP-D-glycero-beta-D-manno-heptose <=> ADP-L-glycero-beta-D-manno-heptose (R05176, EC 5.1.3.20). Catalysed by ADP-L-glycero-D-manno-heptose 6-epimerase: rfaD (STM3710).

CDP-Abe biosynthesis, Glc-1P => CDP-Abe (module M01030, complete in this genome):
1. D-Glucose 1-phosphate => CDP-glucose. CTP + D-Glucose 1-phosphate <=> Diphosphate + CDP-glucose (R00956, EC 2.7.7.33). Catalysed by glucose-1-phosphate cytidylyltransferase: rfbF (STM2092).
2. CDP-glucose => CDP-4-dehydro-6-deoxy-D-glucose. CDP-glucose <=> CDP-4-dehydro-6-deoxy-D-glucose + H2O (R02426, EC 4.2.1.45). Catalysed by CDP-glucose 4,6-dehydratase: rfbG (STM2091).
3. CDP-4-dehydro-6-deoxy-D-glucose => CDP-4-dehydro-3,6-dideoxy-D-glucose. CDP-4-dehydro-3,6-dideoxy-D-glucose + NAD+ + H2O <=> CDP-4-dehydro-6-deoxy-D-glucose + NADH + H+ (R03391, EC 1.17.1.1). Catalysed by CDP-4-dehydro-6-deoxyglucose reductase, E3: rfbI (STM2093); CDP-4-dehydro-6-deoxyglucose reductase, E1: rfbH (STM2090). Alternatively: CDP-4-dehydro-3,6-dideoxy-D-glucose + NADP+ + H2O <=> CDP-4-dehydro-6-deoxy-D-glucose + NADPH + H+ (R03392, EC 1.17.1.1). Catalysed by CDP-4-dehydro-6-deoxyglucose reductase, E3: rfbI; CDP-4-dehydro-6-deoxyglucose reductase, E1: rfbH.
4. CDP-4-dehydro-3,6-dideoxy-D-glucose => CDP-abequose. CDP-4-dehydro-3,6-dideoxy-D-glucose + NADPH + H+ <=> CDP-abequose + NADP+ (R08711, EC 1.1.1.341). Catalysed by CDP-abequose synthase: rfbJ (STM2089).

CMP-KDO biosynthesis, ribulose-5P => CMP-KDO (module M00063, complete in this genome):
1. D-Ribulose 5-phosphate => D-Arabinose 5-phosphate. D-Arabinose 5-phosphate <=> D-Ribulose 5-phosphate (R01530, EC 5.3.1.13). Catalysed by arabinose-5-phosphate isomerase: yrbH (STM3315).
2. D-Arabinose 5-phosphate => 3-Deoxy-D-manno-octulosonate 8-phosphate. 3-Deoxy-D-manno-octulosonate 8-phosphate + Orthophosphate <=> Phosphoenolpyruvate + D-Arabinose 5-phosphate + H2O (R03254, EC 2.5.1.55). Catalysed by 2-dehydro-3-deoxyphosphooctonate aldolase (KDO 8-P synthase): kdsA (STM1772).
3. 3-Deoxy-D-manno-octulosonate 8-phosphate => 3-Deoxy-D-manno-octulosonate. 3-Deoxy-D-manno-octulosonate 8-phosphate + H2O <=> 3-Deoxy-D-manno-octulosonate + Orthophosphate (R03350, EC 3.1.3.45). Catalysed by 3-deoxy-D-manno-octulosonate 8-phosphate phosphatase (KDO 8-P phosphatase): yrbI (STM3316).
4. 3-Deoxy-D-manno-octulosonate => CMP-3-deoxy-D-manno-octulosonate. CTP + 3-Deoxy-D-manno-octulosonate <=> Diphosphate + CMP-3-deoxy-D-manno-octulosonate (R03351, EC 2.7.7.38). Catalysed by 3-deoxy-manno-octulosonate cytidylyltransferase (CMP-KDO synthetase): kdsB (STM0988).

Und-P-alpha-L-Ara4N biosynthesis, UDP-Glc => UDP-L-Ara4FN => Und-P-alpha-L-Ara4N (module M00761, complete in this genome):
1. UDP-glucose => UDP-glucuronate. UDP-glucose + H2O + 2 NAD+ <=> UDP-glucuronate + 2 NADH + 2 H+ (R00286, EC 1.1.1.22). Catalysed by UDPglucose 6-dehydrogenase: udg (STM2080).
2. UDP-glucuronate => UDP-L-Ara4O. UDP-glucuronate + NAD+ <=> UDP-L-Ara4O + CO2 + NADH + H+ (R07658, EC 1.1.1.305). Catalysed by UDP-4-amino-4-deoxy-L-arabinose formyltransferase / UDP-glucuronic acid dehydrogenase (UDP-4-keto-hexauronic acid decarboxylating): yfbG (STM2299).
3. UDP-L-Ara4O => UDP-L-Ara4N. UDP-L-Ara4O + L-Glutamate <=> UDP-L-Ara4N + 2-Oxoglutarate (R07659, EC 2.6.1.87). Catalysed by UDP-4-amino-4-deoxy-L-arabinose-oxoglutarate aminotransferase: yfbE (STM2297).
4. UDP-L-Ara4N => UDP-L-Ara4FN. 10-Formyltetrahydrofolate + UDP-L-Ara4N <=> Tetrahydrofolate + UDP-L-Ara4FN (R07660, EC 2.1.2.13). Catalysed by UDP-4-amino-4-deoxy-L-arabinose formyltransferase / UDP-glucuronic acid dehydrogenase (UDP-4-keto-hexauronic acid decarboxylating): yfbG.
5. UDP-L-Ara4FN => Undecaprenyl phosphate alpha-L-Ara4FN. UDP-L-Ara4FN + di-trans,poly-cis-Undecaprenyl phosphate <=> Undecaprenyl phosphate alpha-L-Ara4FN + UDP (R07661, EC 2.4.2.53). Catalysed by undecaprenyl-phosphate 4-deoxy-4-formamido-L-arabinose transferase: pmrF (STM2298).
6. Undecaprenyl phosphate alpha-L-Ara4FN => Undecaprenyl phosphate alpha-L-Ara4N. Undecaprenyl phosphate alpha-L-Ara4FN + H2O <=> Undecaprenyl phosphate alpha-L-Ara4N + Formate (R07662, EC 3.5.1.-). Catalysed by undecaprenyl phosphate-alpha-L-ara4FN deformylase: STM2300.

dTDP-L-Rha biosynthesis, Glc-1P => dTDP-L-Rha (module M00793, complete in this genome):
1. D-Glucose 1-phosphate => dTDP-glucose. dTTP + D-Glucose 1-phosphate <=> Diphosphate + dTDP-glucose (R02328, EC 2.7.7.24). Catalysed by glucose-1-phosphate thymidylyltransferase: rfbA (STM2095).
2. dTDP-glucose => dTDP-4-oxo-6-deoxy-D-glucose. dTDP-glucose <=> dTDP-4-oxo-6-deoxy-D-glucose + H2O (R06513, EC 4.2.1.46). Catalysed by dTDP-glucose 4,6-dehydratase: rfbB (STM2097), rffG (STM3922).
3. dTDP-4-oxo-6-deoxy-D-glucose <=> dTDP-4-dehydro-beta-L-rhamnose (R06514, EC 5.1.3.13). Catalysed by dTDP-4-dehydrorhamnose 3,5-epimerase: rfbC (STM2094).
4. dTDP-4-dehydro-beta-L-rhamnose => dTDP-L-rhamnose. dTDP-L-rhamnose + NADP+ <=> dTDP-4-dehydro-beta-L-rhamnose + NADPH + H+ (R02777, EC 1.1.1.133). Catalysed by dTDP-4-dehydrorhamnose reductase: rfbD (STM2096).

dTDP-D-Fuc4NAc biosynthesis, Glc-1P => dTDP-D-Fuc4NAc (module M01025, complete in this genome):
1. D-Glucose 1-phosphate => dTDP-glucose. Reaction R02328 (rfbA), as in step 1 of module M00793.
2. dTDP-glucose => dTDP-4-oxo-6-deoxy-D-glucose. Reaction R06513 (rfbB, rffG), as in step 2 of module M00793.
3. dTDP-4-oxo-6-deoxy-D-glucose => dTDP-4-amino-4,6-dideoxy-D-galactose. dTDP-4-amino-4,6-dideoxy-D-galactose + 2-Oxoglutarate <=> dTDP-4-oxo-6-deoxy-D-glucose + L-Glutamate (R04438, EC 2.6.1.59). Catalysed by dTDP-4-amino-4,6-dideoxygalactose transaminase: wecE (STM3925).
4. dTDP-4-amino-4,6-dideoxy-D-galactose => dTDP-4-acetamido-4,6-dideoxy-alpha-D-galactose. Acetyl-CoA + dTDP-4-amino-4,6-dideoxy-D-galactose <=> CoA + dTDP-4-acetamido-4,6-dideoxy-alpha-D-galactose (R10142, EC 2.3.1.210). Catalysed by dTDP-4-amino-4,6-dideoxy-D-galactose acyltransferase: wecD (STM3924).

UDP-Glc biosynthesis, Glc => UDP-Glc (module M00549, complete in this genome):
1. alpha-D-Glucose => alpha-D-Glucose 6-phosphate. ATP + alpha-D-Glucose <=> ADP + alpha-D-Glucose 6-phosphate (R01786, EC 2.7.1.2). Catalysed by glucokinase: glk (STM2403).
2. alpha-D-Glucose 6-phosphate => D-Glucose 1-phosphate. D-Glucose 1-phosphate <=> alpha-D-Glucose 6-phosphate (R00959, EC 5.4.2.2). Catalysed by phosphoglucomutase: pgm (STM0698).
3. D-Glucose 1-phosphate => UDP-glucose. UTP + D-Glucose 1-phosphate <=> Diphosphate + UDP-glucose (R00289, EC 2.7.7.9). Catalysed by UTP--glucose-1-phosphate uridylyltransferase: galU (STM1752), galF (STM2098).

GDP-Man biosynthesis, Fru-6P => GDP-Man (module M01000, complete in this genome):
1. D-Fructose 6-phosphate <=> D-Mannose 6-phosphate. D-Mannose 6-phosphate <=> D-Fructose 6-phosphate (R00772, EC 5.3.1.8). Catalysed by mannose-6-phosphate isomerase: manA (STM1467).
2. D-Mannose 6-phosphate <=> D-Mannose 1-phosphate (R01818, EC 5.4.2.8). Catalysed by phosphomannomutase: rfbK (STM2083), cpsG (STM2104).
3. D-Mannose 1-phosphate => GDP-mannose. GTP + D-Mannose 1-phosphate <=> Diphosphate + GDP-mannose (R00885, EC 2.7.7.13). Catalysed by mannose-1-phosphate guanylyltransferase: rfbM (STM2084), manC (STM2105).

UDP-Gal biosynthesis, Gal => UDP-Gal (module M00554, complete in this genome):
1. alpha-D-Galactose => alpha-D-Galactose 1-phosphate. ATP + alpha-D-Galactose <=> ADP + alpha-D-Galactose 1-phosphate (R01092, EC 2.7.1.6). Catalysed by galactokinase: galK (STM0774).
2. alpha-D-Galactose 1-phosphate => UDP-alpha-D-galactose. UDP-glucose + alpha-D-Galactose 1-phosphate <=> D-Glucose 1-phosphate + UDP-alpha-D-galactose (R00955, EC 2.7.7.12). Catalysed by UDPglucose--hexose-1-phosphate uridylyltransferase: galT (STM0775).

GDP-L-Fuc biosynthesis, GDP-Man => GDP-L-Fuc (module M01016, complete in this genome):
1. GDP-mannose => GDP-4-dehydro-6-deoxy-D-mannose. GDP-mannose <=> GDP-4-dehydro-6-deoxy-D-mannose + H2O (R00888, EC 4.2.1.47). Catalysed by GDPmannose 4,6-dehydratase: gmd (STM2109).
2. GDP-4-dehydro-6-deoxy-D-mannose => GDP-L-fucose. GDP-L-fucose + NADP+ <=> GDP-4-dehydro-6-deoxy-D-mannose + NADPH + H+ (R05692, EC 1.1.1.271). Catalysed by GDP-L-fucose synthase: wcaG (STM2108).

UDP-ManNAcA biosynthesis, UDP-GlcNAc => UDP-ManNAcA (module M01014, complete in this genome):
1. UDP-N-acetyl-alpha-D-glucosamine <=> UDP-N-acetyl-D-mannosamine (R00420, EC 5.1.3.14). Catalysed by UDP-N-acetylglucosamine 2-epimerase (non-hydrolysing): wecB (STM3920).
2. UDP-N-acetyl-D-mannosamine => UDP-N-acetyl-D-mannosaminouronate. UDP-N-acetyl-D-mannosamine + 2 NAD+ + H2O <=> UDP-N-acetyl-D-mannosaminouronate + 2 NADH + 2 H+ (R03317, EC 1.1.1.336). Catalysed by UDP-N-acetyl-D-mannosaminuronic acid dehydrogenase: wecC (STM3921).

UDP-Galf biosynthesis, UDP-Glc => UDP-Galf (module M01004, complete in this genome):
1. UDP-glucose <=> UDP-alpha-D-galactose (R00291, EC 5.1.3.2). Catalysed by UDP-glucose 4-epimerase: galE (STM0776).
2. UDP-alpha-D-galactose <=> UDP-alpha-D-galactofuranose (R00505, EC 5.4.99.9). Catalysed by UDP-galactopyranose mutase: STM0719.

GDP-DDmanHep biosynthesis, sedoheptulose-7P => GDP-DDmanHep (module M01028, partly present):
1. Sedoheptulose 7-phosphate <=> D-glycero-alpha-D-manno-Heptose 7-phosphate (R09769, EC 5.3.1.28). Catalysed by D-sedoheptulose 7-phosphate isomerase: ghmA.
2. D-glycero-alpha-D-manno-Heptose 7-phosphate => D-glycero-alpha-D-manno-Heptose 1,7-bisphosphate. Reaction R09770. No gene is listed for this step.
3. D-glycero-alpha-D-manno-Heptose 1,7-bisphosphate => D-glycero-alpha-D-manno-Heptose 1-phosphate. D-glycero-alpha-D-manno-Heptose 1,7-bisphosphate + H2O <=> D-glycero-alpha-D-manno-Heptose 1-phosphate + Orthophosphate (R09771, EC 3.1.3.83). Catalysed by D-glycero-D-manno-heptose 1,7-bisphosphate phosphatase: yaeD.
4. D-glycero-alpha-D-manno-Heptose 1-phosphate => GDP-D-glycero-alpha-D-manno-heptose. Reaction R09772. No gene is listed for this step.

Further reactions:
- 1,6-Anhydro-N-acetyl-beta-muramate => N-Acetylmuramic acid 6-phosphate. ATP + 1,6-Anhydro-N-acetyl-beta-muramate + H2O <=> ADP + N-Acetylmuramic acid 6-phosphate (R12755, EC 2.7.1.170). Catalysed by anhydro-N-acetylmuramic acid kinase: ydhH (STM1446).
- N-Acetyl-D-glucosamine => N-Acetyl-D-glucosamine 6-phosphate. ATP + N-Acetyl-D-glucosamine <=> ADP + N-Acetyl-D-glucosamine 6-phosphate (R01201, EC 2.7.1.59). Catalysed by N-acetylglucosamine kinase: ycfX (STM1220).
- D-Glucose 1-phosphate => ADP-glucose. ATP + D-Glucose 1-phosphate <=> Diphosphate + ADP-glucose (R00948, EC 2.7.7.27). Catalysed by glucose-1-phosphate adenylyltransferase: glgC (STM3536).
- alpha-D-Glucose 6-phosphate <=> D-Fructose 6-phosphate (R13199, EC 5.3.1.9). Catalysed by glucose-6-phosphate isomerase: pgi (STM4221).
- UDP-L-arabinose <=> UDP-L-arabinofuranose (R09009, EC 5.4.99.9). Catalysed by UDP-galactopyranose mutase: STM0719.
- D-Fructose => D-Fructose 6-phosphate. ATP + D-Fructose <=> ADP + D-Fructose 6-phosphate (R00760, EC 2.7.1.4). Catalysed by fructokinase: yajF (STM0393).

Modules complete in this genome:
- CMP-KDO biosynthesis, ribulose-5P => CMP-KDO (M00063)
- ADP-LDmanHep biosynthesis, sedoheptulose-7P => ADP-LDmanHep (M00064)
- UDP-Glc biosynthesis, Glc => UDP-Glc (M00549)
- Und-P-alpha-L-Ara4N biosynthesis, UDP-Glc => UDP-L-Ara4FN => Und-P-alpha-L-Ara4N (M00761)
- UDP-Gal biosynthesis, Gal => UDP-Gal (M00554)
- dTDP-L-Rha biosynthesis, Glc-1P => dTDP-L-Rha (M00793)
- UDP-GlcNAc biosynthesis, prokaryotes, Fru-6P => UDP-GlcNAc (M00909)
- UDP-MurNAc biosynthesis, Fru-6P => UDP-MurNAc (M00995)
- GDP-L-Fuc biosynthesis, GDP-Man => GDP-L-Fuc (M01016)
- CDP-Abe biosynthesis, Glc-1P => CDP-Abe (M01030)
- UDP-ManNAcA biosynthesis, UDP-GlcNAc => UDP-ManNAcA (M01014)
- UDP-Galf biosynthesis, UDP-Glc => UDP-Galf (M01004)
- dTDP-D-Fuc4NAc biosynthesis, Glc-1P => dTDP-D-Fuc4NAc (M01025)
- GDP-Man biosynthesis, Fru-6P => GDP-Man (M01000)
